Cardiolipin Biosynthesis CL(20:4(5Z,8Z,11Z,14Z)/18:1(9Z)/14:0/14:0) (SMP0321235)

Organism: Mus musculus
Category: Metabolite Pathway / Metabolic

Description
Cardiolipin (CL) is an important component of the inner mitochondrial membrane where it constitutes about 20% of the total lipid composition. It is essential for the optimal function of numerous enzymes that are involved in mitochondrial energy metabolism (Wikipedia). Cardiolipin biosynthesis occurs mainly in the mitochondria, but there also exists an alternative synthesis route for CDP-diacylglycerol that takes place in the endoplasmic reticulum. This second route may supplement this pathway. All membrane-localized enzymes are coloured dark green in the image. First, dihydroxyacetone phosphate (or glycerone phosphate) from glycolysis is used by the cytosolic enzyme glycerol-3-phosphate dehydrogenase [NAD(+)] to synthesize sn-glycerol 3-phosphate. Second, the mitochondrial outer membrane enzyme glycerol-3-phosphate acyltransferase esterifies an acyl-group to the sn-1 position of sn-glycerol 3-phosphate to form 1-acyl-sn-glycerol 3-phosphate (lysophosphatidic acid or LPA). Third, the enzyme 1-acyl-sn-glycerol-3-phosphate acyltransferase converts LPA into phosphatidic acid (PA or 1,2-diacyl-sn-glycerol 3-phosphate) by esterifying an acyl-group to the sn-2 position of the glycerol backbone. PA is then transferred to the inner mitochondrial membrane to continue cardiolipin synthesis. Fourth, magnesium-dependent phosphatidate cytidylyltransferase catalyzes the conversion of PA into CDP-diacylglycerol. Fifth, CDP-diacylglycerol--glycerol-3-phosphate 3-phosphatidyltransferase synthesizes phosphatidylglycerophosphate (PGP). Sixth, phosphatidylglycerophosphatase and protein-tyrosine phosphatase dephosphorylates PGP to form phosphatidylglycerol (PG). Last, cardiolipin synthase catalyzes the synthesis of cardiolipin by transferring a phosphatidyl group from a second CDP-diacylglycerol to PG. It requires a divalent metal cation cofactor.

Reactions among these elements
1. Dihydroxyacetone phosphate + NADH => Glycerol 3-phosphate + NAD; enzyme: Glycerol-3-phosphate dehydrogenase [NAD(+)], cytoplasmic (Gpd1)
2. Arachidonyl-CoA + Glycerol 3-phosphate => Coenzyme A + LysoPA(20:4(5Z,8Z,11Z,14Z)/0:0); enzyme: Glycerol-3-phosphate acyltransferase (Gpam)
3. LysoPA(20:4(5Z,8Z,11Z,14Z)/0:0) + Oleoyl-CoA => PA(20:4(5Z,8Z,11Z,14Z)/18:1(9Z)) + Coenzyme A; enzyme: 1-Acyl-sn-glycerol-3-phosphate acyltransferase epsilon (Agpat5)
4. Cytidine triphosphate + PA(20:4(5Z,8Z,11Z,14Z)/18:1(9Z)) => Pyrophosphate + CDP-DG(20:4(5Z,8Z,11Z,14Z)/18:1(9Z)); enzyme: Phosphatidate cytidylyltransferase 2 (Cds2)
5. CDP-DG(20:4(5Z,8Z,11Z,14Z)/18:1(9Z)) + Glycerol 3-phosphate => PGP(20:4(5Z,8Z,11Z,14Z)/18:1(9Z)) + Cytidine monophosphate; enzyme: CDP-diacylglycerol--glycerol-3-phosphate 3-phosphatidyltransferase, mitochondrial (Pgs1)

Proteins
Glycerol-3-phosphate dehydrogenase [NAD(+)], cytoplasmic (Gpd1, P13707); Glycerol-3-phosphate dehydrogenase [NAD(+)], cytoplasmic (Gpd1, Q5DTS5); 1-Acyl-sn-glycerol-3-phosphate acyltransferase epsilon (Agpat5, Q9D1E8); 1-acyl-sn-glycerol-3-phosphate acyltransferase epsilon (Agpat5, Q8CGN6); Phosphatidate cytidylyltransferase 2 (Cds2, Q99L43); Phosphatidate cytidylyltransferase 2 (Cds2, Q6NSU1); CDP-diacylglycerol--glycerol-3-phosphate 3-phosphatidyltransferase, mitochondrial (Pgs1, Q8BHF7); CDP-diacylglycerol--glycerol-3-phosphate 3-phosphatidyltransferase, mitochondrial (Pgs1, Q8R4R7); Phosphatidylglycerophosphatase and protein-tyrosine phosphatase 1 (Ptpmt1, Q66GT5); Phosphatidylglycerophosphatase and protein-tyrosine phosphatase 1 (Ptpmt1, Q9D622); Glycerol-3-phosphate acyltransferase; Cardiolipin synthase

Genes in the diagram
Gpam, Crls1

Metabolites
Arachidonyl-CoA; CDP-DG(14:0/14:0); CDP-DG(20:4(5Z,8Z,11Z,14Z)/18:1(9Z)); Coenzyme A; Cytidine monophosphate; Cytidine triphosphate; Dihydroxyacetone phosphate; Glycerol 3-phosphate; Hydrogen Ion; LysoPA(20:4(5Z,8Z,11Z,14Z)/0:0); NAD; NADH; Oleoyl-CoA; PA(20:4(5Z,8Z,11Z,14Z)/18:1(9Z)); PG(16:0/16:0); PGP(20:4(5Z,8Z,11Z,14Z)/18:1(9Z)); Phosphate; Pyrophosphate; Water

References
PMID 3027100, PMID 3755721, PMID 3015943, PMID 1721057, PMID 16682971, PMID 16141072